One subsystem of AGORA2 Campylobacter jejuni subsp jejuni CG8486, a genome-scale metabolic model of Campylobacter jejuni subsp jejuni CG8486, version 2.01: 11 reactions and 10 genes.

- apoprotein + CoA => acyl carrier protein + H+ + adenosine 3,5-bismonophosphate(4-) in the cytosol. acyl-carrier protein synthase (EC 2.7.8.7), encoded by Cj8486_1451.
- 3-methyl-2-oxobutanoate + H2O + 5,10-Methylenetetrahydrofolate => 2-Dehydropantoate + 5,6,7,8-Tetrahydrofolate in the cytosol. 3-methyl-2-oxobutanoate hydroxymethyltransferase (EC 2.1.2.11), encoded by 398000.3.1839.peg or 398000.3.1840.peg.
- 2-Dehydropantoate + H+ + NADPH <=> NADP+ + (R)-Pantoate in the cytosol. 2 dehydropantoate 2 reductase (EC 1.1.1.169), encoded by Cj8486_0641.
- beta-alanine + ATP + (R)-Pantoate => AMP + H+ + (R)-Pantothenate + Diphosphate in the cytosol. pantothenate synthase (EC 6.3.2.1), encoded by 398000.3.1838.peg.
- ATP + (R)-Pantothenate => D-4-Phosphopantothenate + ADP + H+ in the cytosol. Pantothenate Kinase (EC 2.7.1.33), encoded by 398000.3.1137_9.peg.
- D-4-Phosphopantothenate + ATP + L-cysteine => N-((R)-4-Phosphopantothenoyl)-L-cysteine + AMP + H+ + Diphosphate in the cytosol. Phosphopantothenate-Cysteine Ligase (EC 6.3.2.-, 6.3.2.5), encoded by Cj8486_0840.
- N-((R)-4-Phosphopantothenoyl)-L-cysteine + H+ => CO2 + Pantetheine 4-phosphate in the cytosol. Phosphopantothenoylcysteine Decarboxylase (EC 4.1.1.36), encoded by 398000.3.1180.peg.
- ATP + H+ + Pantetheine 4-phosphate => Dephospho-CoA + Diphosphate in the cytosol. Phosphopantetheine Adenylyltransferase (Ec 2.7.7.3), encoded by 398000.3.1748_15.peg.
- ATP + Dephospho-CoA => ADP + CoA + H+ in the cytosol. Dephospho Coenzyme A Kinase (EC 2.7.1.24), encoded by 398000.3.106_12.peg.
- ATP + pantetheine <=> ADP + H+ + Pantetheine 4-phosphate in the cytosol. ATP:Pantothenate 4-Phosphotransferase (EC 2.7.1.33), encoded by 398000.3.1137_9.peg.
- D-4-Phosphopantothenate + CTP + L-cysteine => N-((R)-4-Phosphopantothenoyl)-L-cysteine + CMP + H+ + Diphosphate in the cytosol. (R)-4-Phosphopantothenate:L-Cysteine Ligase Ec:6.3.2.5, encoded by 398000.3.1180.peg.

Genes: Cj8486_1451, 398000.3.106_12.peg, Cj8486_0641, 398000.3.1839.peg, 398000.3.1840.peg, 398000.3.1838.peg, 398000.3.1137_9.peg, 398000.3.1180.peg, Cj8486_0840, 398000.3.1748_15.peg

Subsystem: CoA synthesis